iAF1260b (zakandrewking/Theseus): Alternate Carbon Metabolism
Organism: Escherichia coli str. K-12 substr. MG1655
182 reactions and 161 genes.

1. 2 dehydro D gluconate reductase NADH (2DGLCNRx)
   Nicotinamide adenine dinucleotide reduced + 2 Dehydro D gluconate + H => NAD+ + D Gluconate  (cytosol)
   Genes: ghrB

2. 5 dehydro D gluconate reductase (5DGLCNR), EC 1.1.1, 1.1.1.69
   Nicotinamide adenine dinucleotide phosphate reduced + 5 Dehydro D gluconate + H <=> D Gluconate + NADP+  (cytosol)
   Genes: idnO

3. gluconokinase (GNK), EC 2.7.1.12
   D Gluconate + ATP => ADP + 6 Phospho D gluconate + H  (cytosol)
   Genes: idnK or gntK

4. 2 dehydro D gluconate reductase NADPH (2DGLCNRy), EC 1.1.1.215
   Nicotinamide adenine dinucleotide phosphate reduced + 2 Dehydro D gluconate + H => D Gluconate + NADP+  (cytosol)
   Genes: ghrB

5. 3 hydroxycinnamate hydroxylase (3HCINNMH), EC 1.14.13.127
   Nicotinamide adenine dinucleotide reduced + 3 hydroxycinnamic acid + H + O2 => H2O + NAD+ + 2 3 dihydroxicinnamic acid  (cytosol)
   Genes: mhpA

6. 2 3 dihydroxycinnamate 1 2 dioxygenase (DHCINDO), EC 1.13.11.16
   2 3 dihydroxicinnamic acid + O2 => 2 hydroxy 6 ketononatrienedioate + H  (cytosol)
   Genes: mhpB

7. 2 hydroxy 6 ketononotrienedioate hydrolase (HKNTDH), EC 3.7.1.14
   2 hydroxy 6 ketononatrienedioate + H2O => 2 Oxopent 4 enoate + H + Fumarate  (cytosol)
   Genes: mhpC

8. 2 oxopent 4 enoate hydratase (OP4ENH), EC 4.2.1.80
   2 Oxopent 4 enoate + H2O => 4 Hydroxy 2 oxopentanoate  (cytosol)
   Genes: mhpD

9. 4 hydroxy 2 oxopentanoate aldolase (HOPNTAL), EC 4.1.2, 4.1.2.n4, 4.1.3.39
   4 Hydroxy 2 oxopentanoate => Pyruvate + Acetaldehyde  (cytosol)
   Genes: mhpE

10. aldehyde dehydrogenase acetaldehyde NAD (ALDD2x), EC 1.2.1.3, 1.2.1.5
   H2O + Acetaldehyde + NAD+ => Nicotinamide adenine dinucleotide reduced + Acetate + 2 H  (cytosol)
   Genes: puuC

11. aldehyde dehydrogenase acetaldehyde NADP (ALDD2y), EC 1.2.1.-, 1.2.1.4, 1.2.1.5
   Acetaldehyde + H2O + NADP+ => Acetate + Nicotinamide adenine dinucleotide phosphate reduced + 2 H  (cytosol)
   Genes: aldB

12. 2 dehydro 3 deoxy 6 phosphogalactonate aldolase (DDPGALA), EC 4.1.2.21, 4.1.2.55
   2 Dehydro 3 deoxy D galactonate 6 phosphate <=> Glyceraldehyde 3 phosphate + Pyruvate  (cytosol)
   Genes: dgoA

13. Tagatose bisphosphate aldolase (TGBPA), EC 4.1.2.40
   D Tagatose 1 6 biphosphate <=> Glyceraldehyde 3 phosphate + Dihydroxyacetone phosphate  (cytosol)
   Genes: (kbaZ and kbaY) or (gatZ and gatY)

14. L fuculose 1 phosphate aldolase (FCLPA), EC 4.1.2.17
   L Fuculose 1 phosphate <=> Dihydroxyacetone phosphate + L Lactaldehyde  (cytosol)
   Genes: fucA or ygbL

15. glycerol 3 phosphate dehydrogenase NADP (G3PD2), EC 1.1.1.94
   NADP+ + Glycerol 3 phosphate <=> Dihydroxyacetone phosphate + H + Nicotinamide adenine dinucleotide phosphate reduced  (cytosol)
   Genes: gpsA

16. Rhamnulose 1 phosphate aldolase (RMPA), EC 4.1.2.19
   L Rhamnulose 1 phosphate <=> L Lactaldehyde + Dihydroxyacetone phosphate  (cytosol)
   Genes: rhaD

17. lactaldehyde dehydrogenase (LCADi), EC 1.2.1.22
   H2O + L Lactaldehyde + NAD+ => Nicotinamide adenine dinucleotide reduced + L Lactate + 2 H  (cytosol)
   Genes: aldA

18. lacaldehyde reductase S propane 1 2 diol forming (LCARS), EC 1.1.1.77
   Nicotinamide adenine dinucleotide reduced + L Lactaldehyde + H <=> S Propane 1 2 diol + NAD+  (cytosol)
   Genes: fucO

19. methylisocitrate lyase (MCITL2), EC 4.1.3.30
   methylisocitrate <=> Succinate + Pyruvate  (cytosol)
   Genes: prpB

20. Propanoyl CoA succinate CoA transferase (PPCSCT), EC 2.8.3.1
   Propanoyl CoA + Succinate => Succinyl CoA + Propionate n C30  (cytosol)
   Genes: scpC

21. acetate CoA ligase ADP forming (ACCOAL), EC 6.2.1.13
   Propionate n C30 + CoA + ATP => Propanoyl CoA + Phosphate + ADP  (cytosol)
   Genes: prpE

22. 2 methylcitrate synthase (MCITS), EC 2.3.3.5
   Oxaloacetate + Propanoyl CoA + H2O => H + 2 Methylcitrate + CoA  (cytosol)
   Genes: prpC

23. 2 methylcitrate dehydratase (MCITD), EC 4.2.1.79
   2 Methylcitrate => H2O + cis 2 Methylaconitate  (cytosol)
   Genes: prpD

24. 2 methylisocitrate dehydratase (MICITD)
   H2O + cis 2 Methylaconitate => methylisocitrate  (cytosol)
   Genes: acnB

25. Phosphate acetyltransferase (PTA2), EC 2.3.1.222, 2.3.1.8
   Propanoyl CoA + Phosphate => CoA + Propanoyl phosphate  (cytosol)
   Genes: pta

26. Propionate kinase (PPAKr), EC 2.7.2.15
   ADP + Propanoyl phosphate <=> ATP + Propionate n C30  (cytosol)
   Genes: tdcD

27. Methylmalonyl CoA mutase (MMM2), EC 5.4.99.2
   Succinyl CoA => R Methylmalonyl CoA  (cytosol)
   Genes: scpA

28. methylmalonyl CoA epimerase (MME), EC 5.1.99.1
   R Methylmalonyl CoA <=> S Methylmalonyl CoA  (cytosol)

29. Methylmalonyl CoA decarboxylase (MMCD), EC 4.1.1.41, 4.1.1.9
   S Methylmalonyl CoA + H => Propanoyl CoA + CO2  (cytosol)
   Genes: scpB

30. 3 3 hydroxy phenyl propionate hydroxylase (3HPPPNH), EC 1.14.13.127
   Nicotinamide adenine dinucleotide reduced + 3 3 hydroxy phenyl propionate + H + O2 => NAD+ + 3 2 3 Dihydroxyphenyl propanoate + H2O  (cytosol)
   Genes: mhpA

31. 2 3 dihydroxypheylpropionate 1 2 dioxygenase (HPPPNDO), EC 1.13.11.16
   3 2 3 Dihydroxyphenyl propanoate + O2 => 2 Hydroxy 6 oxonona 2 4 diene 1 9 dioate + H  (cytosol)
   Genes: mhpB

32. 2 hydroxy 6 ketonona 2 4 dienedioic acid hydrolase (HKNDDH), EC 3.7.1.14
   2 Hydroxy 6 oxonona 2 4 diene 1 9 dioate + H2O => 2 Oxopent 4 enoate + Succinate + H  (cytosol)
   Genes: mhpC

33. arabinose 5 phosphate isomerase (A5PISO), EC 5.3.1.13
   D Ribulose 5 phosphate <=> D Arabinose 5 phosphate  (cytosol)
   Genes: gutQ or kdsD

34. alpha amylase (AAMYL)
   1 4 alpha D glucan => Maltohexaose  (cytosol)
   Genes: amyA

35. Amylomaltase maltohexaose (AMALT4), EC 2.4.1.25
   Maltose + Maltohexaose => D Glucose + Maltoheptaose  (cytosol)
   Genes: malQ

36. D glucose O acetyltransferase (GLCATr), EC 2.3.1.79
   Acetyl CoA + D Glucose <=> 6 Acetyl D glucose + CoA  (cytosol)
   Genes: maa

37. xylose isomerase (XYLI2), EC 5.3.1.5
   D Glucose <=> D Fructose  (cytosol)
   Genes: xylA

38. hexokinase D fructoseATP (HEX7), EC 2.7.1.1, 2.7.1.4
   D Fructose + ATP => ADP + H + D Fructose 6 phosphate  (cytosol)
   Genes: mak

39. Allulose 6 phosphate epimerase (ALLULPE), EC 5.1.3, 5.1.3.-
   Allulose 6 phosphate <=> D Fructose 6 phosphate  (cytosol)
   Genes: alsE

40. D fructose 6 phosphate phosphatase (F6PP)
   H2O + D Fructose 6 phosphate => D Fructose + Phosphate  (cytosol)
   Genes: ybiV

41. mannitol 1 phosphate 5 dehydrogenase (M1PD), EC 1.1.1.17
   NAD+ + D Mannitol 1 phosphate <=> Nicotinamide adenine dinucleotide reduced + D Fructose 6 phosphate + H  (cytosol)
   Genes: mtlD

42. mannose 6 phosphate isomerase (MAN6PI), EC 5.3.1.8
   D Mannose 6 phosphate <=> D Fructose 6 phosphate  (cytosol)
   Genes: manA

43. sorbitol 6 phosphate dehydrogenase (SBTPD), EC 1.1.1.140
   D Sorbitol 6 phosphate + NAD+ <=> Nicotinamide adenine dinucleotide reduced + D Fructose 6 phosphate + H  (cytosol)
   Genes: srlD

44. Maltodextrin glucosidase maltoheptaose (MLTG5), EC 3.2.1.20
   Maltoheptaose + H2O => D Glucose + Maltohexaose  (cytosol)
   Genes: malZ

45. Maltodextrin glucosidase maltohexaose (MLTG4), EC 3.2.1.20
   Maltohexaose + H2O => D Glucose + Maltopentaose  (cytosol)
   Genes: malZ

46. Amylomaltase maltopentaose (AMALT3), EC 2.4.1.25
   Maltose + Maltopentaose => D Glucose + Maltohexaose  (cytosol)
   Genes: malQ

47. Maltodextrin phosphorylase maltohexaose (MLTP2), EC 2.4.1.1
   Maltohexaose + Phosphate <=> D Glucose 1 phosphate + Maltopentaose  (cytosol)
   Genes: malP

48. Maltodextrin phosphorylase maltopentaose (MLTP1), EC 2.4.1.1
   Maltopentaose + Phosphate <=> D Glucose 1 phosphate + Maltotetraose  (cytosol)
   Genes: malP

49. Maltodextrin phosphorylase maltoheptaose (MLTP3), EC 2.4.1.1
   Phosphate + Maltoheptaose <=> Maltohexaose + D Glucose 1 phosphate  (cytosol)
   Genes: malP

50. phosphoglucomutase (PGMT), EC 5.4.2.2, 5.4.2.5, 5.4.2.8
   D Glucose 1 phosphate <=> D Glucose 6 phosphate  (cytosol)
   Genes: pgm or yqaB

51. Fructoselysine phosphate deglycase (FRULYSDG)
   fructoselysine Phosphate + H2O <=> D Glucose 6 phosphate + L Lysine  (cytosol)
   Genes: frlB

52. alpha alpha trehalose phosphate synthase UDP forming (TRE6PS), EC 2.4.1.15
   D Glucose 6 phosphate + UDPglucose => alpha alpha Trehalose 6 phosphate + UDP + H  (cytosol)
   Genes: otsA

53. trehalose 6 phosphate hydrolase (TRE6PH), EC 3.2.1.122, 3.2.1.93
   H2O + alpha alpha Trehalose 6 phosphate => D Glucose 6 phosphate + D Glucose  (cytosol)
   Genes: treC

54. trehalose phosphatase (TRE6PP), EC 3.1.3.12
   alpha alpha Trehalose 6 phosphate + H2O => Trehalose + Phosphate  (cytosol)
   Genes: otsB

55. alpha alpha trehalase (TREH), EC 3.2.1.28
   H2O + Trehalose => 2 D Glucose  (cytosol)
   Genes: treF

56. UDPglucose hexose 1 phosphate uridylyltransferase (UGLT), EC 2.7.7.12
   alpha D Galactose 1 phosphate + UDPglucose <=> UDPgalactose + D Glucose 1 phosphate  (cytosol)
   Genes: galT

57. UDPglucose 4 epimerase (UDPG4E), EC 5.1.3.2
   UDPglucose <=> UDPgalactose  (cytosol)
   Genes: galE

58. Amylomaltase maltotetraose (AMALT2), EC 2.4.1.25
   Maltose + Maltotetraose => D Glucose + Maltopentaose  (cytosol)
   Genes: malQ

59. Maltodextrin glucosidase maltopentaose (MLTG3), EC 3.2.1.20, 3.2.1.74
   H2O + Maltopentaose => D Glucose + Maltotetraose  (cytosol)
   Genes: malZ

60. Maltodextrin glucosidase maltotetraose (MLTG2)
   H2O + Maltotetraose => D Glucose + Maltotriose  (cytosol)
   Genes: malZ

61. Amylomaltase maltotriose (AMALT1), EC 2.4.1.25
   Maltotriose + Maltose => D Glucose + Maltotetraose  (cytosol)
   Genes: malQ

62. Maltodextrin glucosidase maltotriose (MLTG1), EC 3.2.1.20
   Maltotriose + H2O => D Glucose + Maltose  (cytosol)
   Genes: malZ

63. maltose O acetyltransferase (MALTATr), EC 2.3.1.79
   Acetyl CoA + Maltose <=> CoA + Acetyl maltose  (cytosol)
   Genes: maa

64. alpha amylase periplasm (AAMYLpp)
   1 4 alpha D glucan => Maltohexaose  (periplasm)
   Genes: malS

65. Arbutin 6 phosphate glucohydrolase (AB6PGH), EC 3.2.1.86
   Arbutin 6 phosphate + H2O => D Glucose 6 phosphate + Hydroquinone  (cytosol)
   Genes: bglA

66. acetyl CoAacetoacetyl CoA transferase (ACACCT), EC 2.8.3.8, 2.8.3.9
   Acetoacetate + Acetyl CoA => Acetate + Acetoacetyl CoA  (cytosol)
   Genes: atoD and atoA

67. N acetylmuramate 6 phosphate hydrolase (ACM6PH), EC 4.2.1.126
   N acetylmuramate 6 phosphate + H2O => D Lactate + N Acetyl D glucosamine 6 phosphate  (cytosol)

68. N acetylglucosamine 6 phosphate deacetylase (AGDC), EC 3.5.1.25
   H2O + N Acetyl D glucosamine 6 phosphate => D Glucosamine 6 phosphate + Acetate  (cytosol)
   Genes: nagA

69. glucosamine 6 phosphate deaminase (G6PDA), EC 3.5.99.6
   H2O + D Glucosamine 6 phosphate => Ammonium + D Fructose 6 phosphate  (cytosol)
   Genes: nagB

70. N acetylmannosamine 6 phosphate epimerase (AMANAPEr), EC 5.1.3.9
   N Acetyl D mannosamine 6 phosphate <=> N Acetyl D glucosamine 6 phosphate  (cytosol)
   Genes: nanE

71. N Acetylneuraminate lyase (ACNML), EC 4.1.3.3
   N Acetylneuraminate => Pyruvate + N Acetyl D mannosamine  (cytosol)
   Genes: nanA

72. N acetyl D mannosamine kinase (AMANK), EC 2.7.1.60
   ATP + N Acetyl D mannosamine => ADP + H + N Acetyl D mannosamine 6 phosphate  (cytosol)
   Genes: nanK

73. adenosine hydrolase (ADNUC), EC 3.2.2.1, 3.2.2.7, 3.2.2.8
   Adenosine + H2O => Adenine + D Ribose  (cytosol)
   Genes: rihC

74. ribokinase (RBK), EC 2.7.1.15
   ATP + D Ribose => ADP + H + alpha D Ribose 5 phosphate  (cytosol)
   Genes: rbsK

75. phosphopentomutase (PPM), EC 5.4.2, 5.4.2.2, 5.4.2.7
   alpha D Ribose 1 phosphate <=> alpha D Ribose 5 phosphate  (cytosol)
   Genes: deoB or yhfW

76. ribose 5 phosphate phosphatase (R5PP)
   H2O + alpha D Ribose 5 phosphate => Phosphate + D Ribose  (cytosol)
   Genes: ybiV

77. alcohol dehydrogenase glycerol (ALCD19), EC 1.1.1.21, 1.1.1.72
   Nicotinamide adenine dinucleotide reduced + H + D Glyceraldehyde <=> NAD+ + Glycerol  (cytosol)
   Genes: frmA

78. Glycerol dehydrogenase (GLYCDx), EC 1.1.1.6
   NAD+ + Glycerol => Nicotinamide adenine dinucleotide reduced + Dihydroxyacetone + H  (cytosol)
   Genes: gldA

79. Dihydroxyacetone phosphotransferase (DHAPT), EC 2.7.1.121
   Phosphoenolpyruvate + Dihydroxyacetone => Dihydroxyacetone phosphate + Pyruvate  (cytosol)
   Genes: dhaK and dhaL and dhaM and ptsH and ptsI

80. glycerol kinase (GLYK), EC 2.7.1.30
   Glycerol + ATP => ADP + Glycerol 3 phosphate + H  (cytosol)
   Genes: glpK

81. glycerol 3 phosphatase (G3PT), EC 3.1.3.2, 3.1.3.21
   Glycerol 3 phosphate + H2O => Glycerol + Phosphate  (cytosol)
   Genes: ybiV

82. aldehyde dehydrogenase phenylacetaldehyde NAD (ALDD19x)
   H2O + Phenylacetaldehyde + NAD+ => Nicotinamide adenine dinucleotide reduced + Phenylacetic acid + 2 H  (cytosol)
   Genes: feaB

83. phenylacetate CoA ligase (PACCOAL), EC 6.2.1.30
   Phenylacetic acid + ATP + CoA => Phenylacetyl CoA + Diphosphate + AMP  (cytosol)
   Genes: paaK

84. aldehyde dehydrogenase propanal NADP (ALDD3y)
   H2O + NADP+ + Propanal => Propionate n C30 + Nicotinamide adenine dinucleotide phosphate reduced + 2 H  (cytosol)
   Genes: aldB

85. aldehyde dehydrogenase butanal NAD (ALDD4)
   H2O + Butanal + NAD+ => Nicotinamide adenine dinucleotide reduced + Butyrate n C40 + 2 H  (cytosol)

86. Acetyl CoAbutyrate CoA transferase (BUTCT), EC 2.8.3.8
   Acetyl CoA + Butyrate n C40 => Acetate + Butanoyl CoA  (cytosol)
   Genes: atoD and atoA

87. Allose kinase (ALLK), EC 2.7.1.55
   D Allose + ATP => ADP + D Allose 6 phosphate + H  (cytosol)
   Genes: alsK

88. Allose 6 phosphate isomerase (ALLPI), EC 5.3.1.6
   D Allose 6 phosphate <=> Allulose 6 phosphate  (cytosol)
   Genes: rpiB

89. allantoate amidohydrolase (ALLTAMH), EC 3.5.3.9
   2 H2O + 2 H + Allantoate => 2 Ammonium + Ureidoglycolate + CO2  (cytosol)
   Genes: allC

90. ureidoglycolate dehydrogenase (URDGLYCD), EC 1.1.1.154, 1.1.1.350
   Ureidoglycolate + NAD+ => Nicotinamide adenine dinucleotide reduced + H + Oxalureate  (cytosol)
   Genes: allD

91. altronate hydrolase (ALTRH), EC 4.2.1.7
   D Altronate => 2 Dehydro 3 deoxy D gluconate + H2O  (cytosol)
   Genes: uxaA

92. 2 dehydro 3 deoxygluconokinase (DDGLK), EC 2.7.1.178, 2.7.1.45
   2 Dehydro 3 deoxy D gluconate + ATP => 2 Dehydro 3 deoxy D gluconate 6 phosphate + H + ADP  (cytosol)
   Genes: kdgK

93. L arabinose isomerase (ARAI), EC 5.3.1.4, 5.3.1.5
   L Arabinose <=> L Ribulose  (cytosol)
   Genes: araA

94. L ribulokinase L ribulose (RBK_L1), EC 2.7.1.16
   L Ribulose + ATP => ADP + L Ribulose 5 phosphate + H  (cytosol)
   Genes: araB

95. L ribulose phosphate 4 epimerase (RBP4E), EC 5.1.3.4
   L Ribulose 5 phosphate <=> D Xylulose 5 phosphate  (cytosol)
   Genes: araD or ulaF or sgbE

96. L ascorbate 6 phosphate lactonase (ASCBPL), EC 3.1.1, 3.1.1.-
   H2O + L ascorbate 6 phosphate => 3 keto L gulonate 6 phosphate + H  (cytosol)
   Genes: ulaG

97. 3 keto L gulonate 6 phosphate decarboxylase (KG6PDC), EC 4.1.1.85
   3 keto L gulonate 6 phosphate + H => L Xylulose 5 phosphate + CO2  (cytosol)
   Genes: ulaD or sgbH

98. L xylulose 5 phosphate 3 epimerase (X5PL3E), EC 5.-.-.-, 5.1.3.22
   L Xylulose 5 phosphate => L Ribulose 5 phosphate  (cytosol)
   Genes: ulaE

99. Cinnamate dioxygenase (CINNDO), EC 1.14.12.19
   Nicotinamide adenine dinucleotide reduced + trans Cinnamate + O2 + H => cis 3 3 carboxyethenyl 3 5 cyclohexadiene 1 2 diol + NAD+  (cytosol)
   Genes: hcaE and hcaF and hcaC and hcaD

100. 2 3 dihydroxycinnamate dehydrogenase (DHCIND), EC 1.3.1.87
   NAD+ + cis 3 3 carboxyethenyl 3 5 cyclohexadiene 1 2 diol => Nicotinamide adenine dinucleotide reduced + 2 3 dihydroxicinnamic acid + H  (cytosol)
   Genes: hcaB

101. Cytidine hydrolase (CYTDH), EC 3.2.2.3, 3.2.2.8
   Cytidine + H2O => Cytosine + D Ribose  (cytosol)
   Genes: rihB or rihA or rihC

102. 2 3 diaminopropionate amonnia lyase (DAPAL), EC 4.3.1.15
   2 3 diaminopropionate + H2O => 2 Ammonium + Pyruvate  (cytosol)
   Genes: ygeX

103. 2 5 diketo D gluconate reductase (DKGLCNR1)
   2 5 diketo D gluconate + H + Nicotinamide adenine dinucleotide phosphate reduced => NADP+ + 2 Dehydro L gulonate  (cytosol)
   Genes: dkgA or dkgB

104. 2 dehydro L gulonate reductase NADH (2DGULRx)
   Nicotinamide adenine dinucleotide reduced + H + 2 Dehydro L gulonate => L Idonate + NAD+  (cytosol)
   Genes: ghrB

105. L idonate 5 dehydrogenase (IDOND), EC 1.1.1.264, 1.1.1.366
   Nicotinamide adenine dinucleotide reduced + 5 Dehydro D gluconate + H <=> NAD+ + L Idonate  (cytosol)
   Genes: idnD

106. 2 dehydro L gulonate reductase NADPH (2DGULRy)
   2 Dehydro L gulonate + H + Nicotinamide adenine dinucleotide phosphate reduced => NADP+ + L Idonate  (cytosol)
   Genes: ghrB

107. 2 5 diketo D gluconate reductase NADH (DKGLCNR2x)
   Nicotinamide adenine dinucleotide reduced + 2 5 diketo D gluconate + H => 5 Dehydro D gluconate + NAD+  (cytosol)
   Genes: ghrB

108. L indonate 5 dehydrogenase NADP (IDOND2), EC 1.1.1.264
   Nicotinamide adenine dinucleotide phosphate reduced + 5 Dehydro D gluconate + H => NADP+ + L Idonate  (cytosol)
   Genes: idnD

109. 2 5 diketo D gluconate reductase NADPH (DKGLCNR2y), EC 1.1.1, 1.1.1.215
   2 5 diketo D gluconate + H + Nicotinamide adenine dinucleotide phosphate reduced => NADP+ + 5 Dehydro D gluconate  (cytosol)
   Genes: ghrB

110. 2 3 dioxo L gulonate reductase (DOGULNR), EC 1.1.1.130
   Nicotinamide adenine dinucleotide reduced + H + 2 3 Dioxo L gulonate => 3 Dehydro L gulonate + NAD+  (cytosol)
   Genes: yiaK

111. 3 keto L gulonate kinase (3KGK), EC 2.7.1.53
   3 Dehydro L gulonate + ATP => 3 keto L gulonate 6 phosphate + H + ADP  (cytosol)
   Genes: lyxK

112. L fucose isomerase (FCI), EC 5.3.1.3
   L Fucose <=> L fuculose  (cytosol)
   Genes: fucI

113. L fuculokinase (FCLK), EC 2.7.1.51
   L fuculose + ATP => L Fuculose 1 phosphate + H + ADP  (cytosol)
   Genes: fucK

114. beta fructofuranosidase (FFSD), EC 3.2.1.26
   H2O + Sucrose 6 phosphate => D Fructose + D Glucose 6 phosphate  (cytosol)

115. fructose 1 phosphate kinase (FRUK), EC 2.7.1.56
   D Fructose 1 phosphate + ATP => D Fructose 1 6 bisphosphate + ADP + H  (cytosol)
   Genes: fruK

116. fructoselysine 3 epimerase (FRULYSE)
   psicoselysine <=> fructoselysine  (cytosol)
   Genes: frlC

117. Fructoselysine Kinase (FRULYSK)
   fructoselysine + ATP => ADP + H + fructoselysine Phosphate  (cytosol)
   Genes: frlD

118. glycerol 2 phosphate phosphatase periplasmic (G2PPpp), EC 3.1.3.19
   Glycerol 2 phosphate + H2O => Glycerol + Phosphate  (periplasm)
   Genes: aphA

119. galactarate dehydratase (GALCTD), EC 4.2.1.42
   D Galactarate => H2O + 5 Dehydro 4 deoxy D glucarate  (cytosol)
   Genes: garD

120. 5 dehydro 4 deoxyglucarate aldolase (GLCRAL), EC 4.1.2.20
   5 Dehydro 4 deoxy D glucarate => 2 Hydroxy 3 oxopropanoate + Pyruvate  (cytosol)
   Genes: garL

121. hydroxypyruvate isomerase (HPYRI), EC 5.3.1.22
   Hydroxypyruvate <=> 2 Hydroxy 3 oxopropanoate  (cytosol)
   Genes: hyi

122. tartronate semialdehyde reductase (TRSARr), EC 1.1.1, 1.1.1.60
   Nicotinamide adenine dinucleotide reduced + H + 2 Hydroxy 3 oxopropanoate <=> R Glycerate + NAD+  (cytosol)
   Genes: glxR or garR

123. L galactonate oxidoreductase (GALCTLO), EC 1.1.1.
   L Galactonate + NAD+ => Nicotinamide adenine dinucleotide reduced + D Tagaturonate + H  (cytosol)
   Genes: lgoD

124. glucuronate isomerase D galacturonate (GUI2), EC 5.3.1.12
   D Galacturonate <=> D Tagaturonate  (cytosol)
   Genes: uxaC

125. tagaturonate reductase (TAGURr), EC 1.1.1.58
   NAD+ + D Altronate <=> Nicotinamide adenine dinucleotide reduced + H + D Tagaturonate  (cytosol)
   Genes: uxaB

126. galactonate dehydratase (GALCTND), EC 4.2.1.140, 4.2.1.6
   D Galactonate => H2O + 2 Dehydro 3 deoxy D galactonate  (cytosol)
   Genes: dgoD

127. 2 dehydro 3 deoxygalactonokinase (DDGALK), EC 2.7.1.178, 2.7.1.58
   2 Dehydro 3 deoxy D galactonate + ATP => ADP + 2 Dehydro 3 deoxy D galactonate 6 phosphate + H  (cytosol)
   Genes: dgoK

128. aldose 1 epimerase (GALM2pp), EC 5.1.3.3
   beta D Galactose => D Galactose  (periplasm)
   Genes: galM

129. a galactosidase melibiose (GALS3), EC 3.2.1.22
   H2O + Melibiose => D Galactose + D Glucose  (cytosol)
   Genes: melA

130. galactokinase (GALKr), EC 2.7.1.6
   D Galactose + ATP <=> alpha D Galactose 1 phosphate + H + ADP  (cytosol)
   Genes: galK or wcaK

131. glucarate dehydratase (GLCRD), EC 4.2.1.40
   D Glucarate => H2O + 5 Dehydro 4 deoxy D glucarate  (cytosol)
   Genes: gudD or gudX

132. Galactitol 1 phosphate dehydrogenase (GLTPD), EC 1.1.1.251, 1.1.1.
   Galactitol 1 phosphate + NAD+ <=> Nicotinamide adenine dinucleotide reduced + D Tagatose 6 phosphate + H  (cytosol)
   Genes: gatD

133. Phosphofructokinase (PFK_2), EC 2.7.1.11, 2.7.1.144, 2.7.1.56
   D Tagatose 6 phosphate + ATP => ADP + D Tagatose 1 6 biphosphate + H  (cytosol)
   Genes: pfkA

134. glucuronate isomerase D glucuronate (GUI1), EC 5.3.1.12
   D Glucuronate <=> D Fructuronate  (cytosol)
   Genes: uxaC

135. Mannonate oxidoreductase (MANAO), EC 1.1.1.57
   D Mannonate + NAD+ <=> H + D Fructuronate + Nicotinamide adenine dinucleotide reduced  (cytosol)
   Genes: uxuB

136. Hydroxypyruvate reductase NADH (HPYRRx), EC 1.1.1.26, 1.1.1.29, 1.1.1.81
   Nicotinamide adenine dinucleotide reduced + Hydroxypyruvate + H => R Glycerate + NAD+  (cytosol)
   Genes: ghrA or ghrB

137. Hydroxypyruvate reductase NADPH (HPYRRy), EC 1.1.1, 1.1.1.79, 1.1.1.81
   Hydroxypyruvate + Nicotinamide adenine dinucleotide phosphate reduced + H => NADP+ + R Glycerate  (cytosol)
   Genes: ghrB or ghrA

138. Acetyl CoAhexanoate CoA transferase (HXCT), EC 2.8.3.8
   Hexanoate n C60 + Acetyl CoA => Acetate + Hexanoyl CoA n C60CoA  (cytosol)
   Genes: atoD and atoA

139. b galactosidase (LACZ), EC 3.2.1.108, 3.2.1.23
   H2O + Lactose => D Galactose + D Glucose  (cytosol)
   Genes: lacZ

140. b galactosidase (LACZpp), EC 3.2.1.108, 3.2.1.23
   H2O + Lactose => D Glucose + D Galactose  (periplasm)
   Genes: bglX

141. Lyxose isomerase (LYXI), EC 5.3.1.-
   L Lyxose => L Xylulose  (cytosol)
   Genes: rhaA

142. L xylulokinase (XYLK2), EC 2.7.1.53
   L Xylulose + ATP => ADP + L Xylulose 5 phosphate + H  (cytosol)
   Genes: araB or lyxK

143. malate decarboxylating oxidoreductase decarboxylating (MALDDH), EC 1.1.1.83
   D Malate + NAD+ => Nicotinamide adenine dinucleotide reduced + Pyruvate + CO2  (cytosol)
   Genes: dmlA

144. 2 O alpha mannosyl 6 phosphate D glycerate hydrolase (MANPGH), EC 3.2.1.170
   2 alpha D Mannosyl 6 phosphate D glycerate + H2O => D Mannose 6 phosphate + R Glycerate  (cytosol)
   Genes: mngB

145. mannose 6 phosphate phosphatase (MN6PP)
   D Mannose 6 phosphate + H2O => D Mannose + Phosphate  (cytosol)
   Genes: ybiV

146. hexokinase D mannoseATP (HEX4), EC 2.7.1.1, 2.7.1.7
   D Mannose + ATP => ADP + D Mannose 6 phosphate + H  (cytosol)

147. phosphomannomutase (PMANM), EC 5.4.2.8
   D Mannose 1 phosphate <=> D Mannose 6 phosphate  (cytosol)
   Genes: cpsG

148. D mannonate hydrolyase (MNNH), EC 4.2.1.8
   D Mannonate => H2O + 2 Dehydro 3 deoxy D gluconate  (cytosol)
   Genes: uxuA

149. 2 Oxobutanoate formate lyase (OBTFL), EC 2.3.1, 2.3.1.54
   2 Oxobutanoate + CoA => Formate + Propanoyl CoA  (cytosol)
   Genes: ((pflA and pflB) and grcA) or (pflA and pflB) or (pflA and tdcE)

150. Phosphoglycolate phosphatase (PGLYCP), EC 3.1.3.18
   2 Phosphoglycolate + H2O => Glycolate + Phosphate  (cytosol)
   Genes: gph

151. Glycolate oxidase (GLYCTO2)
   Glycolate + Ubiquinone 8 => Ubiquinol 8 + Glyoxylate  (cytosol)
   Genes: glcD and glcF and glcE

152. Glycolate oxidase (GLYCTO3)
   Glycolate + Menaquinone 8 => Menaquinol 8 + Glyoxylate  (cytosol)
   Genes: glcD and glcF and glcE

153. Glycolate oxidase (GLYCTO4)
   Glycolate + 2 Demethylmenaquinone 8 => 2 Demethylmenaquinol 8 + Glyoxylate  (cytosol)
   Genes: glcD and glcF and glcE

154. Phytase periplasm (PHYTSpp)
   6 H2O + myo Inositol hexakisphosphate => myo Inositol + 6 Phosphate  (periplasm)
   Genes: appA

155. phosphopentomutase 2 deoxyribose (PPM2), EC 5.4.2.7
   2 Deoxy D ribose 1 phosphate <=> 2 Deoxy D ribose 5 phosphate  (cytosol)
   Genes: deoB

156. deoxyribose phosphate aldolase (DRPA), EC 4.1.2.4
   2 Deoxy D ribose 5 phosphate => Glyceraldehyde 3 phosphate + Acetaldehyde  (cytosol)
   Genes: deoC

157. Phenylpropanoate Dioxygenase (PPPNDO), EC 1.14.12.19
   Nicotinamide adenine dinucleotide reduced + Phenylpropanoate + O2 + H => cis 3 3 carboxyethyl 3 5 cyclohexadiene 1 2 diol + NAD+  (cytosol)
   Genes: hcaE and hcaF and hcaC and hcaD

158. 2 3 dihydroxyphenylpropionate dehydrogenase (DHPPD), EC 1.3.1.87
   NAD+ + cis 3 3 carboxyethyl 3 5 cyclohexadiene 1 2 diol => Nicotinamide adenine dinucleotide reduced + H + 3 2 3 Dihydroxyphenyl propanoate  (cytosol)
   Genes: hcaB

159. ribose 1 phosphokinase (R1PK)
   alpha D Ribose 1 phosphate + ATP => ADP + D Ribose 1 5 bisphosphate + H  (cytosol)

160. ribose 1 5 bisphosphokinase (R15BPK), EC 2.7.4.23
   ATP + D Ribose 1 5 bisphosphate => 5 Phospho alpha D ribose 1 diphosphate + ADP  (cytosol)
   Genes: phnN

161. ribose 5 phosphate phosphatase (R5PPpp)
   H2O + alpha D Ribose 5 phosphate => D Ribose + Phosphate  (periplasm)
   Genes: aphA

162. L rhamnose isomerase (RMI), EC 5.3.1.14
   L Rhamnose <=> L Rhamnulose  (cytosol)
   Genes: rhaA

163. rhamnulokinase (RMK), EC 2.7.1.5
   ATP + L Rhamnulose => L Rhamnulose 1 phosphate + ADP + H  (cytosol)
   Genes: rhaB

164. L tartrate dehydratase (TARTD), EC 4.2.1.32
   L tartrate => Oxaloacetate + H2O  (cytosol)
   Genes: ttdA and ttdB

165. Taurine dioxygenase (TAUDO), EC 1.14.11.17
   2 Oxoglutarate + Taurine + O2 => CO2 + Succinate + Aminoacetaldehyde + Sulfite + H  (cytosol)
   Genes: tauD

166. alpha alpha trehalase periplasm (TREHpp), EC 3.2.1.28
   H2O + Trehalose => 2 D Glucose  (periplasm)
   Genes: treA

167. UDP N acetyl D galactosamine pyrophosphohydrolase periplasm (UACGALPpp), EC 3.6.1.45
   UDP N acetyl D galactosamine + H2O => N Acetyl D galactosamine 1 phosphate + 2 H + UMP  (periplasm)
   Genes: ushA

168. N acetyl D galactosamine 1 phosphatase periplasm (ACGAL1PPpp), EC 3.1.3.10
   H2O + N Acetyl D galactosamine 1 phosphate => N Acetyl D galactosamine + Phosphate  (periplasm)

169. UDP N acetyl D glucosamine pyrophosphohydrolase periplasm (UACGAMPpp), EC 3.6.1.45
   H2O + UDP N acetyl D glucosamine => UMP + 2 H + N Acetyl D glucosamine 1 phosphate  (periplasm)
   Genes: ushA

170. N acetyl D glucosamine 1 phosphatase periplasm (ACGAM1PPpp), EC 3.1.3.10
   N Acetyl D glucosamine 1 phosphate + H2O => N Acetyl D glucosamine + Phosphate  (periplasm)

171. UDPgalactose pyrophosphohydrolase (UDPGALPpp), EC 3.6.1.45
   UDPgalactose + H2O => 2 H + UMP + alpha D Galactose 1 phosphate  (periplasm)
   Genes: ushA

172. D galactose 1 phosphatase (GAL1PPpp), EC 3.1.3.94
   alpha D Galactose 1 phosphate + H2O => Phosphate + D Galactose  (periplasm)
   Genes: agp

173. UDPglucose pyrophosphohydrolase (UDPGPpp), EC 3.6.1.45, 3.6.1.8, 3.6.1.9
   UDPglucose + H2O => UMP + 2 H + D Glucose 1 phosphate  (periplasm)
   Genes: ushA

174. UDP D glucuronate pyrophosphohydrolase periplasm (UGLCURPpp)
   H2O + UDP D glucuronate => D Glucuronate 1 phosphate + 2 H + UMP  (periplasm)
   Genes: ushA

175. Glucuronate 1 phosphate phosphatase periplasm (GUR1PPpp)
   D Glucuronate 1 phosphate + H2O => Phosphate + D Glucuronate  (periplasm)

176. Uridine hydrolase (URIH), EC 3.2.2.3
   Uridine + H2O => Uracil + D Ribose  (cytosol)
   Genes: rihB or rihA or rihC

177. xylose isomerase (XYLI1), EC 5.3.1.5
   D Xylose <=> D Xylulose  (cytosol)
   Genes: xylA

178. xylulokinase (XYLK), EC 2.7.1.17
   D Xylulose + ATP => ADP + D Xylulose 5 phosphate + H  (cytosol)
   Genes: xylB or araB

179. gamma glutamyl gamma aminobutyric acid dehydrogenase (GGGABADr), EC 1.2.1.-
   H2O + NADP+ + gamma glutamyl gamma butyraldehyde <=> Nicotinamide adenine dinucleotide phosphate reduced + 2 H + gamma glutamyl gamma aminobutyric acid  (cytosol)
   Genes: puuC

180. gamma glutamyl gamma aminobutyric acid hydrolase (GGGABAH), EC 3.5.1.94
   gamma glutamyl gamma aminobutyric acid + H2O => 4 Aminobutanoate + L Glutamate  (cytosol)
   Genes: puuD

181. gamma glutamyl putrescine synthase (GGPTRCS), EC 6.3.1.11
   Putrescine + ATP + L Glutamate => Phosphate + H + gamma glutamyl putrescine + ADP  (cytosol)
   Genes: puuA

182. gamma glutamyl putrescine oxidase (GGPTRCO)
   H2O + O2 + gamma glutamyl putrescine => Ammonium + gamma glutamyl gamma butyraldehyde + Hydrogen peroxide  (cytosol)
   Genes: puuB